Wood-Ljungdahl Pathway in Blautia gnavus ERR2221233
Subsystem of AGORA2 Blautia gnavus ERR2221233, a genome-scale metabolic model of Blautia gnavus ERR2221233, version 2.01. It holds 6 reactions.

1. CODH/Acetyl-CoA synthase (Wood-Ljundahl), EC 2.3.1.169
   CO2 + CoA + Reduced ferredoxin + Methylcorrinoid iron sulfur protein => Acetyl-CoA + Corrinoid Iron sulfur protein + Oxidized ferredoxin + H2O + H+  (cytosol)

2. Methyltetrahydrofolate:corrinoid/iron-sulfur protein methyltransferase (MeTr), EC 2.1.1.258
   5-Methyltetrahydrofolate + Corrinoid Iron sulfur protein <=> Methylcorrinoid iron sulfur protein + 5,6,7,8-Tetrahydrofolate  (cytosol)

3. Formate Dehydrogenase(Ferredoxin dependent)
   CO2 + Reduced ferredoxin <=> Oxidized ferredoxin + Formate + H+  (cytosol)

4. Ferredoxin NADPH linked hydrogenase
   Reduced ferredoxin + H+ + NADPH <=> Oxidized ferredoxin + 2 Hydrogen + NADP+  (cytosol)

5. Ferredoxin NADH linked hydrogenase
   Reduced ferredoxin + H+ + NADH <=> Oxidized ferredoxin + 2 Hydrogen + NAD+  (cytosol)

6. 5,10-methylenetetrahydrofolate reductase (Ferredoxin) Electron bifurcating, EC 1.5.7.1
   Oxidized ferredoxin + 3 H+ + 5,10-Methylenetetrahydrofolate + 2 NADH <=> 5-Methyltetrahydrofolate + Reduced ferredoxin + 2 NAD+  (cytosol)